679197.3 (emmamglass/ProbioticsAndWomensHealth): genome-scale metabolic model of Segniliparus rugosus ATCC BAA-974
File 679197.3.sbml in the GitHub repository emmamglass/ProbioticsAndWomensHealth.

The model has 1302 reactions, 1443 metabolites and 1092 genes. Metabolites by compartment: cytosol 1396, extracellular 47.
The model file names no subsystems; reactions are grouped by the subsystem or pathway that their identifiers have in BiGG, VMH, KEGG or MetaCyc, so a group may be only a fragment of its pathway.

Subsystems (reactions, genes):
- Reactions with no subsystem: 99, 118
- Purine metabolism: 87, 103
- Pyrimidine metabolism: 64, 52
- Exchange and demand reactions: 48, 0
- Fatty acid biosynthesis: 44, 34
- Transport: 40, 0
- Glycine, serine and threonine metabolism: 31, 43
- Arginine and proline metabolism: 29, 39
- Porphyrin and chlorophyll metabolism: 28, 37
- Cysteine and methionine metabolism: 25, 33
- Glycolysis / Gluconeogenesis: 25, 40
- Ubiquinone and other terpenoid-quinone biosynthesis: 21, 34
- Phenylalanine metabolism: 20, 35
- Metabolism of xenobiotics by cytochrome P450: 20, 5
- Valine, leucine and isoleucine degradation: 20, 33
- Alanine, aspartate and glutamate metabolism: 19, 29
- Nicotinate and nicotinamide metabolism: 19, 25
- Fatty acid elongation: 19, 14
- Pentose phosphate pathway: 18, 23
- Tyrosine metabolism: 18, 10
- Phenylalanine, tyrosine and tryptophan biosynthesis: 17, 23
- Valine, leucine and isoleucine biosynthesis: 17, 11
- Glycerophospholipid metabolism: 16, 20
- One carbon pool by folate: 15, 14
- Pantothenate and CoA biosynthesis: 14, 19
- Pyruvate metabolism: 14, 26
- Benzoate degradation: 14, 28
- Citrate cycle (TCA cycle): 13, 17
- Methane metabolism: 13, 23
- Terpenoid backbone biosynthesis: 13, 16
- Folate biosynthesis: 13, 14
- Histidine metabolism: 13, 18
- Tryptophan metabolism: 13, 17
- Glutathione metabolism: 12, 16
- Galactose metabolism: 12, 9
- Drug metabolism - other enzymes: 12, 11
- Fatty Acid Degradation: 11, 33
- Lysine biosynthesis: 11, 25
- Amino sugar and nucleotide sugar metabolism: 11, 15
- Glycerolipid metabolism: 10, 23
- Starch and sucrose metabolism: 10, 10
- Vitamin B6 metabolism: 10, 7
- Limonene and pinene degradation: 10, 26
- Sulfur metabolism: 9, 27
- beta-Alanine metabolism: 9, 25
- Fructose and mannose metabolism: 9, 11
- Riboflavin metabolism: 9, 8
- Glyoxylate and dicarboxylate metabolism: 8, 24
- Selenocompound metabolism: 8, 22
- Aminobenzoate degradation: 8, 13
- Drug metabolism - cytochrome P450: 8, 8
- Thiamine metabolism: 8, 8
- Steroid biosynthesis: 7, 1
- Biotin metabolism: 7, 8
- Streptomycin biosynthesis: 7, 8
- Taurine and hypotaurine metabolism: 6, 8
- Arachidonic acid metabolism: 6, 2
- Chlorocyclohexane and chlorobenzene degradation: 6, 8
- Nitrogen metabolism: 6, 12
- Butanoate metabolism: 6, 3
- Peptidoglycan biosynthesis: 6, 9
- Glucosinolate biosynthesis: 6, 1
- Steroid hormone biosynthesis: 6, 3
- alpha-Linolenic acid metabolism: 6, 2
- Biosynthesis of unsaturated fatty acids: 5, 19
- Caprolactam degradation: 5, 21
- Geraniol degradation: 5, 9
- Chloroalkane and chloroalkene degradation: 5, 8
- Biosynthesis of 12-, 14- and 16-membered macrolides: 5, 3
- Propanoate metabolism: 5, 7
- Primary bile acid biosynthesis: 5, 3
- Steroid degradation: 4, 9
- Biosynthesis of type II polyketide products: 4, 5
- Ascorbate and aldarate metabolism: 4, 7
- Biosynthesis of type II polyketide backbone: 4, 2
- Cyanoamino acid metabolism: 4, 4
- Nitrotoluene degradation: 4, 3
- D-Alanine metabolism: 3, 4
- Biosynthesis of siderophore group nonribosomal peptides: 3, 3
- Carbon fixation in photosynthetic organisms: 3, 4
- fatty acid beta-oxidation II (peroxisome): 3, 11
- Lipopolysaccharide biosynthesis: 3, 3
- Penicillin and cephalosporin biosynthesis: 3, 3
- Carotenoid biosynthesis: 3, 1
- Lysine degradation: 3, 4
- D-Glutamine and D-glutamate metabolism: 3, 3
- Clavulanic acid biosynthesis: 3, 1
- Pentose and glucuronate interconversions: 3, 5
- Sesquiterpenoid and triterpenoid biosynthesis: 3, 1
- N-Glycan biosynthesis: 2, 5
- molybdenum cofactor biosynthesis: 2, 8
- Phenylpropanoid biosynthesis: 2, 5
- Tropane, piperidine and pyridine alkaloid biosynthesis: 2, 1
- Naphthalene degradation: 2, 3
- Atrazine degradation: 2, 1
- Biosynthesis of ansamycins: 2, 4
- Fluorobenzoate degradation: 2, 4
- Toluene degradation: 2, 4
- Styrene degradation: 2, 6
- Tetracycline biosynthesis: 2, 3
- Sphingolipid metabolism: 2, 2
- Polyketide sugar unit biosynthesis: 2, 1
- Aminoacyl-tRNA biosynthesis: 2, 3
- Novobiocin biosynthesis: 2, 1
- Inositol phosphate metabolism: 2, 1
- Xylene degradation: 2, 2
- capsaicin biosynthesis: 2, 0
- archaetidylserine and archaetidylethanolamine biosynthesis: 2, 0
- Butirosin and neomycin biosynthesis: 1, 2
- superpathway of seleno-compound metabolism: 1, 4
- pyruvate fermentation to acetate and lactate I: 1, 3
- superpathway of cytosolic glycolysis (plants), pyruvate dehydrogenase and TCA cycle: 1, 4
- Retinol metabolism: 1, 5
- methanol oxidation to carbon dioxide: 1, 1
- unsaturated, even numbered fatty acid beta-oxidation: 1, 7
- beta-alanine biosynthesis II: 1, 4
- Lipoic acid metabolism: 1, 1
- phenazine-1-carboxylate biosynthesis: 1, 2
- cyanate degradation: 1, 4
- Ether lipid metabolism: 1, 3
- enterobacterial common antigen biosynthesis: 1, 1
- sulfide oxidation III (persulfide dioxygenase): 1, 2
- C5-Branched dibasic acid metabolism: 1, 2
- Carbon fixation pathways in prokaryotes: 1, 2
- Polycyclic aromatic hydrocarbon degradation: 1, 1
- acetyl-CoA fermentation to butanoate II: 1, 1
- Puromycin biosynthesis: 1, 1
- citrate lyase activation: 1, 1
- Ethylbenzene degradation: 1, 1
- Phosphonate and phosphinate metabolism: 1, 1
- Glycosphingolipid biosynthesis - ganglio series: 1, 1
- L-lysine degradation VI: 1, 1
- L-methionine biosynthesis IV (archaea): 1, 0
- nitrite-dependent anaerobic methane oxidation: 1, 0
- L-lysine biosynthesis I: 1, 0
- nitrogen fixation II (flavodoxin): 1, 0
- iron reduction and absorption: 1, 0
- 1,3-propanediol biosynthesis (engineered): 1, 0

Biomass reaction Biomass Reaction: 0.4 Protein biosynthesis + 0.15 RNA transcription + 0.05 DNA replication + 0.05 Lipid + 0.2 Cofactor Pool + 20 H2O + 20 ATP => Biomass + 20 ADP + 20 Phosphate